methyl ketone biosynthesis (engineered) in an organism or community that the file does not name
Subsystem of R_gnavus (DriesClose/Validation-PaRMMoSaHN), a genome-scale metabolic model of an organism or community that the file does not name. It holds 5 reactions and 1 gene.

reaction | equation | compartment | EC | gene rule | PMID
acyl-CoA oxidase (octadecanoyl-CoA), peroxisomal | H+ + O2 + strcoa -> H2O2 + (2E)-Octadecenoyl-CoA | cytosol | 1.3.3.6 | BPNJPA_01080 | -
acyl-CoA oxidase (hexadecanoyl-CoA), peroxisomal | O2 + Palmitoyl-CoA -> H2O2 + (2E)-Hexadecenoyl-CoA | cytosol | 1.3.3.6 | BPNJPA_01080 | -
acyl-CoA oxidase | O2 + Myristoyl-CoA -> H2O2 + (2E)-Tetradecenoyl-CoA | cytosol | 1.3.3.6 | BPNJPA_01080 | -
acyl-CoA oxidase (dodecanoyl-CoA), peroxisomal | O2 + Lauroyl-CoA -> H2O2 + (2E)-Dodecenoyl-CoA | cytosol | 1.3.3.6 | BPNJPA_01080 | -
acyl-CoA oxidase (decanoyl-CoA), peroxisomal | O2 + Decanoyl-CoA -> H2O2 + (2E)-Decenoyl-CoA | cytosol | 1.3.3.6 | BPNJPA_01080 | -